Ubiquinone and other terpenoid-quinone biosynthesis in Streptococcus agalactiae LADL 05 108a
Subsystem of AGORA2 Streptococcus agalactiae LADL 05 108a, a genome-scale metabolic model of Streptococcus agalactiae LADL 05 108a, version 2.01. It holds 18 reactions.

- chorismate -> 4-hydroxybenzoate + Pyruvate in the cytosol. Chorismate pyruvate lyase (EC 4.1.3.40), no gene assigned. MetaNetX MNXR1161.
- 4-hydroxybenzoate + all-trans-Octaprenyl diphosphate -> 3-Octaprenyl-4-hydroxybenzoate + Diphosphate in the cytosol. Hydroxybenzoate octaprenyltransferase (EC 2.5.1.39), no gene assigned. MetaNetX MNXR55621.
- 3-Octaprenyl-4-hydroxybenzoate + H+ -> 2-Octaprenylphenol + CO2 in the cytosol. Octaprenyl-hydroxybenzoate decarboxylase (EC 4.1.1.-), no gene assigned. MetaNetX MNXR3978.
- 2-Octaprenylphenol + 2 ATP + 3 H2O + NAD+ -> 2-Octaprenyl-6-hydroxyphenol + 2 ADP + 3 H+ + NADH + 2 phosphate in the cytosol. 2-Octaprenylphenol hydroxylase (anaerobic), no gene assigned. MetaNetX MNXR3981.
- 2-Octaprenyl-6-hydroxyphenol + S-Adenosyl-L-methionine -> 2-Octaprenyl-6-methoxyphenol + S-Adenosyl-L-homocysteine + H+ in the cytosol. 2-octaprenyl-6-hydroxyphenol methylase (EC 2.1.1.222, 2.1.1.64), no gene assigned. MetaNetX MNXR3953.
- 2-Octaprenyl-6-methoxyphenol + 2 ATP + 3 H2O + NAD+ -> 2-Octaprenyl-6-methoxy-1,4-benzoquinol + 2 ADP + 3 H+ + NADH + 2 phosphate in the cytosol. 2-octaprenyl-6-methoxyphenol hydroxylase (anaerobic) (EC 1.14.13.-), no gene assigned.
- 2-Octaprenyl-6-methoxy-1,4-benzoquinol + S-Adenosyl-L-methionine -> 2-Octaprenyl-3-methyl-6-methoxy- 1,4-benzoquinol + S-Adenosyl-L-homocysteine + H+ in the cytosol. 2-Octaprenyl-6-methoxy-benzoquinol methylase (EC 2.1.1.201), no gene assigned. MetaNetX MNXR69584.
- 2-Octaprenyl-3-methyl-6-methoxy- 1,4-benzoquinol + 2 ATP + 3 H2O + NAD+ -> 2-Octaprenyl-3-methyl-5-hydroxy-6-methoxy-1,4-benzoquinol + 2 ADP + 3 H+ + NADH + 2 phosphate in the cytosol. 2-Octaprenyl-3-methyl-6-methoxy-1,4-benzoquinol hydroxylase (anaerobic) (EC 1.14.13.-), no gene assigned. MetaNetX MNXR69587.
- 2-Octaprenyl-3-methyl-5-hydroxy-6-methoxy-1,4-benzoquinol + S-Adenosyl-L-methionine -> S-Adenosyl-L-homocysteine + H+ + Ubiquinol-8 in the cytosol. 3-Dimethylubiquinonol 3-methyltransferase (EC 2.1.1.64), no gene assigned. MetaNetX MNXR1632.
- S-Adenosyl-L-homocysteine + H+ + Menaquinone 7 -> 2-Demethylmenaquinone 7 + S-Adenosyl-L-methionine in the cytosol. S-adenosylmethione:2-demthylmenaquinone methyltransferase (menaquinone 7), reversed (EC 2.1.1.163), no gene assigned. MetaNetX MNXR81103.
- 2-Demethylmenaquinone 7 + CO2 + NADH + Diphosphate -> 1,4-Dihydroxy-2-naphthoate + all-trans-Heptaprenyl diphosphate + NAD+ in the cytosol. 1,4-dihydroxy-2-naphthoate polyprenyltransferase (EC 2.5.1.74), no gene assigned. MetaNetX MNXR79883.
- 1,4-Dihydroxy-2-naphthoate + H+ + all-trans-Octaprenyl diphosphate -> 2-Demethylmenaquinol 8 + CO2 + Diphosphate in the cytosol. 1,4-dihydroxy-2-naphthoate octaprenyltransferase (EC 2.5.1.74), no gene assigned. MetaNetX MNXR55224.
- 2-Demethylmenaquinone 8 + S-Adenosyl-L-methionine -> S-Adenosyl-L-homocysteine + H+ + Menaquinone 8 in the cytosol. S-adenosylmethione:2-demthylmenaquinone methyltransferase (menaquinone 8), no gene assigned.
- 2-Oxoglutarate + H+ + Isochorismate <-> 2-Succinyl-6-hydroxy-2,4-cyclohexadiene-1-carboxylate + CO2 + Pyruvate in the cytosol. 2 succinyl 6 hydroxy 2 4 cyclohexadiene 1 carboxylate synthase (EC 4.2.99.20, 2.2.1.9), no gene assigned. MetaNetX MNXR27537.
- 2-Succinyl-6-hydroxy-2,4-cyclohexadiene-1-carboxylate -> H2O + o-Succinylbenzoate in the cytosol. O-succinylbenzoate-CoA synthase (EC 4.2.1.-), no gene assigned. MetaNetX MNXR4945.
- ATP + CoA + o-Succinylbenzoate -> AMP + Diphosphate + O-Succinylbenzoyl-CoA in the cytosol. o-succinylbenzoate-CoA ligase (EC 6.2.1.26), no gene assigned. MetaNetX MNXR4944.
- O-Succinylbenzoyl-CoA -> CoA + 1,4-Dihydroxy-2-naphthoate in the cytosol. naphthoate synthase (EC 4.1.3.36), no gene assigned. MetaNetX MNXR3857.
- chorismate <-> Isochorismate in the cytosol. isochorismate synthase (EC 5.4.99.6), no gene assigned. MetaNetX MNXR3070.